Nucleotide salvage pathway in Enterococcus faecium UAA945
Subsystem of AGORA2 Enterococcus faecium UAA945, a genome-scale metabolic model of Enterococcus faecium UAA945, version 2.01. It holds 4 reactions and 4 genes.

1. Adenine Phosphoribosyltransferase, EC 2.4.2.7, 2.4.2.8
   Adenine + 5-Phospho-alpha-D-ribose 1-diphosphate => AMP + Diphosphate  (cytosol)
   Genes: SSQ_RS13370

2. Guanine Phosphoribosyltransferase, EC 2.4.2.22, 2.4.2.7, 2.4.2.8
   Guanine + 5-Phospho-alpha-D-ribose 1-diphosphate => GMP + Diphosphate  (cytosol)
   Genes: SSQ_RS05565

3. Hypoxanthine Phosphoribosyltransferase (Hypoxanthine), EC 2.4.2.8
   Hypoxanthine + 5-Phospho-alpha-D-ribose 1-diphosphate => IMP + Diphosphate  (cytosol)
   Genes: SSQ_RS05565

4. uracil phosphoribosyltransferase, EC 2.4.2.9
   5-Phospho-alpha-D-ribose 1-diphosphate + uracil => Diphosphate + UMP  (cytosol)
   Genes: (SSQ_RS13155 or SSQ_RS07065) and SSQ_RS13155

Genes: SSQ_RS13370, SSQ_RS05565, SSQ_RS13155, SSQ_RS07065